One subsystem of iPfu, Genome-scale metabolic model of Pyrococcus furiosus Strain DSM 3638 (zhanglab/GEM-iPfu), a genome-scale metabolic model of an organism or community that the file does not name: 6 reactions and 6 genes.

1. GTP:alpha-D-mannose-1-phosphate guanylyltransferase, EC 2.7.7.13
   GTP + D-Mannose 1-phosphate -> Diphosphate + GDP-D-mannose  (cytosol)
   Genes: PF0589
   Evidence: PMID 26290359
   Note: "An identified enzyme has been reported in Pyrococcus horikoshii , with the bifunctional function of phosphomannose isomerase (PMI) and sugar-1-phosphate nucleotidylyltransferase (Sugar-1-P NTase) activities. The reaction of PMI make conversion between M6P and FbP, and capable of catalyzing Man-6-P and none of other sugar-6-phosphate molecules. The Sugar-1P NTase exhibit the activity of Man-1-P GTase (the substrate is Man-1-P and cofactor is GTP); while it also can catalyze glucose-1-phosphate (Glc-1-P) and glucosamine-1-phosphate (GlcN-1-P) in addition to Man-1-P, and using GTP or dGTP. The r

2. UDP-D-glucuronate carboxy-lyase (UDP-D-xylose-forming), EC 4.1.1.35
   UDP-D-glucuronate <-> CO2 + UDP-D-xylose  (cytosol)
   Genes: PF1357

3. D-mannose-6-phosphate aldose-ketose-isomerase, Phosphomannose isomerase (PMI), EC 5.3.1.8
   D-Mannose 6-phosphate <-> D-Fructose 6-phosphate (F6P)  (cytosol)
   Genes: PF0589
   Evidence: PMID 26290359
   Note: "An identified enzyme has been reported in Pyrococcus horikoshii, with the bifunctional function of phosphomannose isomerase (PMI) and sugar-1-phosphate nucleotidylyltransferase (Sugar-1-P NTase) activities. The reaction of PMI make conversion between M6P and FbP, and capable of catalyzing Man-6-P and none of other sugar-6-phosphate molecules. The Sugar-1P NTase exhibit the activity of Man-1-P GTase (the substrate is Man-1-P and cofactor is GTP); while it also can catalyze glucose-1-phosphate (Glc-1-P) and glucosamine-1-phosphate (GlcN-1-P) in addition to Man-1-P, and using GTP or dGTP. The re

4. D-Glucosamine 1-phosphate 1,6-phosphomutase, EC 5.4.2.10
   D-Glucosamine 1-phosphate <-> D-Glucosamine 6-phosphate  (cytosol)
   Genes: PF0861 or PF0588

5. Acetyl-CoA:D-glucosamine-1-phosphate N-acetyltransferase, EC 2.3.1.157
   Acetyl-CoA (AcCoA) + D-Glucosamine 1-phosphate <-> Coenzyme A (CoA) + N-Acetyl-D-glucosamine 1-phosphate  (cytosol)
   Genes: PF0235

6. GDP-4-amino-4,6-dideoxy-alpha-D-mannose:2-oxoglutarate aminotransferase, EC 2.6.1.102
   2-Oxoglutarate (Akg) + GDP-4-amino-4,6-dideoxy-alpha-D-mannose <-> L-Glutamic acid (Glu-L) + GDP-4-dehydro-6-deoxy-D-mannose  (cytosol)
   Genes: PF0767

Subsystem: "Amino sugar and nucleotide sugar metabolism"